A KEGG organism pathway
Organism: Desulfoglaeba alkanexedens (Prokaryotes > Bacteria > Thermodesulfobacteriota > Desulfoglaeba)
Projected from a reference pathway through KEGG orthologs, so not all of it need apply to this organism.

Reaction sequence 1
1) D-Fructose 6-phosphate => D-Glucosamine 6-phosphate. L-Glutamine + D-Fructose 6-phosphate <=> L-Glutamate + D-Glucosamine 6-phosphate (R00768, EC 2.6.1.16). Catalysed by glutamine---fructose-6-phosphate transaminase (isomerizing): glmS (FDQ92_06300).
2) D-Glucosamine 6-phosphate => alpha-D-Glucosamine 1-phosphate. alpha-D-Glucosamine 1-phosphate <=> D-Glucosamine 6-phosphate (R02060, EC 5.4.2.10). Catalysed by phosphoglucosamine mutase: FDQ92_12155.
3) alpha-D-Glucosamine 1-phosphate => N-Acetyl-alpha-D-glucosamine 1-phosphate. Acetyl-CoA + alpha-D-Glucosamine 1-phosphate <=> CoA + N-Acetyl-alpha-D-glucosamine 1-phosphate (R05332, EC 2.3.1.157). Catalysed by bifunctional UDP-N-acetylglucosamine pyrophosphorylase / glucosamine-1-phosphate N-acetyltransferase: FDQ92_01045, FDQ92_14570.
4) N-Acetyl-alpha-D-glucosamine 1-phosphate => UDP-N-acetyl-alpha-D-glucosamine. UTP + N-Acetyl-alpha-D-glucosamine 1-phosphate <=> Diphosphate + UDP-N-acetyl-alpha-D-glucosamine (R00416, EC 2.7.7.23). Catalysed by bifunctional UDP-N-acetylglucosamine pyrophosphorylase / glucosamine-1-phosphate N-acetyltransferase: FDQ92_01045, FDQ92_14570.
5) UDP-N-acetyl-alpha-D-glucosamine => UDP-N-acetyl-3-(1-carboxyvinyl)-D-glucosamine. Phosphoenolpyruvate + UDP-N-acetyl-alpha-D-glucosamine <=> UDP-N-acetyl-3-(1-carboxyvinyl)-D-glucosamine + Orthophosphate (R00660, EC 2.5.1.7). Catalysed by UDP-N-acetylglucosamine 1-carboxyvinyltransferase: murA (FDQ92_05340).
6) UDP-N-acetyl-3-(1-carboxyvinyl)-D-glucosamine => UDP-N-acetylmuramate. UDP-N-acetylmuramate + NAD+ <=> UDP-N-acetyl-3-(1-carboxyvinyl)-D-glucosamine + NADH + H+ (R03191, EC 1.3.1.98). Catalysed by UDP-N-acetylmuramate dehydrogenase: murB (FDQ92_09970). Alternatively: UDP-N-acetylmuramate + NADP+ <=> UDP-N-acetyl-3-(1-carboxyvinyl)-D-glucosamine + NADPH + H+ (R03192, EC 1.3.1.98). Catalysed by UDP-N-acetylmuramate dehydrogenase: murB.

Reaction sequence 2
1) D-Ribulose 5-phosphate => D-Arabinose 5-phosphate. D-Arabinose 5-phosphate <=> D-Ribulose 5-phosphate (R01530, EC 5.3.1.13). Catalysed by arabinose-5-phosphate isomerase: FDQ92_04105.
2) D-Arabinose 5-phosphate => 3-Deoxy-D-manno-octulosonate 8-phosphate. 3-Deoxy-D-manno-octulosonate 8-phosphate + Orthophosphate <=> Phosphoenolpyruvate + D-Arabinose 5-phosphate + H2O (R03254, EC 2.5.1.55). Catalysed by 2-dehydro-3-deoxyphosphooctonate aldolase (KDO 8-P synthase): FDQ92_13390.
3) 3-Deoxy-D-manno-octulosonate 8-phosphate => 3-Deoxy-D-manno-octulosonate. 3-Deoxy-D-manno-octulosonate 8-phosphate + H2O <=> 3-Deoxy-D-manno-octulosonate + Orthophosphate (R03350, EC 3.1.3.45). Catalysed by 3-deoxy-D-manno-octulosonate 8-phosphate phosphatase (KDO 8-P phosphatase): FDQ92_13385.
4) 3-Deoxy-D-manno-octulosonate => CMP-3-deoxy-D-manno-octulosonate. CTP + 3-Deoxy-D-manno-octulosonate <=> Diphosphate + CMP-3-deoxy-D-manno-octulosonate (R03351, EC 2.7.7.38). Catalysed by 3-deoxy-manno-octulosonate cytidylyltransferase (CMP-KDO synthetase): kdsB (FDQ92_04085).

Reaction sequence 3
1) UDP-glucose => UDP-glucuronate. UDP-glucose + H2O + 2 NAD+ <=> UDP-glucuronate + 2 NADH + 2 H+ (R00286, EC 1.1.1.22). Catalysed by UDPglucose 6-dehydrogenase: FDQ92_07585.
2) UDP-glucuronate => UDP-L-Ara4O. UDP-glucuronate + NAD+ <=> UDP-L-Ara4O + CO2 + NADH + H+ (R07658, EC 1.1.1.305). Catalysed by UDP-4-amino-4-deoxy-L-arabinose formyltransferase / UDP-glucuronic acid dehydrogenase (UDP-4-keto-hexauronic acid decarboxylating): arnA (FDQ92_14880).
3) UDP-L-Ara4O => UDP-L-Ara4N. UDP-L-Ara4O + L-Glutamate <=> UDP-L-Ara4N + 2-Oxoglutarate (R07659, EC 2.6.1.87). Catalysed by UDP-4-amino-4-deoxy-L-arabinose-oxoglutarate aminotransferase: arnB (FDQ92_14870).
4) UDP-L-Ara4N => UDP-L-Ara4FN. 10-Formyltetrahydrofolate + UDP-L-Ara4N <=> Tetrahydrofolate + UDP-L-Ara4FN (R07660, EC 2.1.2.13). Catalysed by UDP-4-amino-4-deoxy-L-arabinose formyltransferase / UDP-glucuronic acid dehydrogenase (UDP-4-keto-hexauronic acid decarboxylating): arnA.
5) UDP-L-Ara4FN => Undecaprenyl phosphate alpha-L-Ara4FN. UDP-L-Ara4FN + di-trans,poly-cis-Undecaprenyl phosphate <=> Undecaprenyl phosphate alpha-L-Ara4FN + UDP (R07661, EC 2.4.2.53). Catalysed by undecaprenyl-phosphate 4-deoxy-4-formamido-L-arabinose transferase: FDQ92_14875.
6) Undecaprenyl phosphate alpha-L-Ara4FN => Undecaprenyl phosphate alpha-L-Ara4N. Undecaprenyl phosphate alpha-L-Ara4FN + H2O <=> Undecaprenyl phosphate alpha-L-Ara4N + Formate (R07662, EC 3.5.1.-). Catalysed by undecaprenyl phosphate-alpha-L-ara4FN deformylase: FDQ92_14885.

Reaction sequence 4
1) D-Glucose 1-phosphate => dTDP-glucose. dTTP + D-Glucose 1-phosphate <=> Diphosphate + dTDP-glucose (R02328, EC 2.7.7.24). Catalysed by glucose-1-phosphate thymidylyltransferase: rfbA (FDQ92_02250).
2) dTDP-glucose => dTDP-4-oxo-6-deoxy-D-glucose. dTDP-glucose <=> dTDP-4-oxo-6-deoxy-D-glucose + H2O (R06513, EC 4.2.1.46). Catalysed by dTDP-glucose 4,6-dehydratase: rfbB (FDQ92_02260).
3) dTDP-4-oxo-6-deoxy-D-glucose <=> dTDP-4-dehydro-beta-L-rhamnose (R06514, EC 5.1.3.13). Catalysed by dTDP-4-dehydrorhamnose 3,5-epimerase: rfbC (FDQ92_02245).
4) dTDP-4-dehydro-beta-L-rhamnose => dTDP-L-rhamnose. dTDP-L-rhamnose + NADP+ <=> dTDP-4-dehydro-beta-L-rhamnose + NADPH + H+ (R02777, EC 1.1.1.133). Catalysed by dTDP-4-dehydrorhamnose reductase: rfbD (FDQ92_02255).

Reaction sequence 5 (genes listed for only part of it)
1) Sedoheptulose 7-phosphate <=> D-glycero-beta-D-manno-Heptose 7-phosphate (R05645, EC 5.3.1.28). Catalysed by D-sedoheptulose 7-phosphate isomerase: FDQ92_10300.
2) D-glycero-beta-D-manno-Heptose 7-phosphate => D-glycero-beta-D-manno-Heptose 1,7-bisphosphate. ATP + D-glycero-beta-D-manno-Heptose 7-phosphate <=> ADP + D-glycero-beta-D-manno-Heptose 1,7-bisphosphate (R05646, EC 2.7.1.167). Catalysed by D-glycero-beta-D-manno-heptose-7-phosphate kinase: rfaE1 (FDQ92_01975).
3) D-glycero-beta-D-manno-Heptose 1,7-bisphosphate => D-glycero-beta-D-manno-Heptose 1-phosphate. D-glycero-beta-D-manno-Heptose 1,7-bisphosphate + H2O <=> D-glycero-beta-D-manno-Heptose 1-phosphate + Orthophosphate (R05647, EC 3.1.3.82). Catalysed by D-glycero-D-manno-heptose 1,7-bisphosphate phosphatase: FDQ92_03915, FDQ92_03950.
4) D-glycero-beta-D-manno-Heptose 1-phosphate => ADP-D-glycero-beta-D-manno-heptose. ATP + D-glycero-beta-D-manno-Heptose 1-phosphate <=> Diphosphate + ADP-D-glycero-beta-D-manno-heptose (R05644, EC 2.7.7.70). Catalysed by D-glycero-beta-D-manno-heptose 1-phosphate adenylyltransferase: rfaE2 (FDQ92_12930).
5) ADP-D-glycero-beta-D-manno-heptose => ADP-L-glycero-beta-D-manno-heptose. Reaction R05176. No gene is listed for this step.

Reaction sequence 6 (genes listed for only part of it)
1) alpha-D-Glucose => alpha-D-Glucose 6-phosphate. ATP + alpha-D-Glucose <=> ADP + alpha-D-Glucose 6-phosphate (R01786, EC 2.7.1.2). Catalysed by glucokinase: FDQ92_14270.
2) alpha-D-Glucose 6-phosphate => D-Glucose 1-phosphate. D-Glucose 1-phosphate <=> alpha-D-Glucose 6-phosphate (R00959, EC 5.4.2.2). Catalysed by phosphoglucomutase: FDQ92_06690; phosphomannomutase / phosphoglucomutase: FDQ92_06505.
3) D-Glucose 1-phosphate => UDP-glucose. Reaction R00289. No gene is listed for this step.

Reaction sequence 7 (genes listed for only part of it)
1) Sedoheptulose 7-phosphate <=> D-glycero-alpha-D-manno-Heptose 7-phosphate (R09769, EC 5.3.1.28). Catalysed by D-sedoheptulose 7-phosphate isomerase: FDQ92_10300.
2) D-glycero-alpha-D-manno-Heptose 7-phosphate => D-glycero-alpha-D-manno-Heptose 1,7-bisphosphate. Reaction R09770. No gene is listed for this step.
3) D-glycero-alpha-D-manno-Heptose 1,7-bisphosphate => D-glycero-alpha-D-manno-Heptose 1-phosphate. D-glycero-alpha-D-manno-Heptose 1,7-bisphosphate + H2O <=> D-glycero-alpha-D-manno-Heptose 1-phosphate + Orthophosphate (R09771, EC 3.1.3.83). Catalysed by D-glycero-D-manno-heptose 1,7-bisphosphate phosphatase: FDQ92_03915, FDQ92_03950.
4) D-glycero-alpha-D-manno-Heptose 1-phosphate => GDP-D-glycero-alpha-D-manno-heptose. Reaction R09772. No gene is listed for this step.

Reaction sequence 8 (genes listed for only part of it)
1) D-Mannose => D-Mannose 6-phosphate. Reaction R01326. No gene is listed for this step.
2) D-Mannose 6-phosphate <=> D-Mannose 1-phosphate (R01818, EC 5.4.2.8). Catalysed by phosphomannomutase / phosphoglucomutase: FDQ92_06505.
3) D-Mannose 1-phosphate => GDP-mannose. GTP + D-Mannose 1-phosphate <=> Diphosphate + GDP-mannose (R00885, EC 2.7.7.13). Catalysed by mannose-1-phosphate guanylyltransferase: FDQ92_12625; mannose-1-phosphate guanylyltransferase: FDQ92_06520, FDQ92_07355.

Further reactions
- CDP-glucose => CDP-4-dehydro-6-deoxy-D-glucose. CDP-glucose <=> CDP-4-dehydro-6-deoxy-D-glucose + H2O (R02426, EC 4.2.1.45). Catalysed by CDP-glucose 4,6-dehydratase: rfbG (FDQ92_00550).
- UDP-N-acetyl-alpha-D-glucosamine => UDP-N-acetyl-2-amino-2-deoxy-D-glucuronate. UDP-N-acetyl-alpha-D-glucosamine + 2 NAD+ + H2O <=> UDP-N-acetyl-2-amino-2-deoxy-D-glucuronate + 2 NADH + 2 H+ (R00421, EC 1.1.1.136). Catalysed by UDP-N-acetyl-D-glucosamine dehydrogenase: FDQ92_06500.
- UDP-2-acetamido-2-deoxy-alpha-D-ribo-hex-3-uluronate => UDP-2-acetamido-3-amino-2,3-dideoxy-alpha-D-glucuronate. UDP-2-acetamido-2-deoxy-alpha-D-ribo-hex-3-uluronate + L-Glutamate <=> UDP-2-acetamido-3-amino-2,3-dideoxy-alpha-D-glucuronate + 2-Oxoglutarate (R10141, EC 2.6.1.98). Catalysed by UDP-2-acetamido-2-deoxy-ribo-hexuluronate aminotransferase: FDQ92_14475.
- N-Acetylmuramate => N-Acetylmuramic acid alpha-1-phosphate. N-Acetylmuramate + ATP <=> N-Acetylmuramic acid alpha-1-phosphate + ADP (R11024, EC 2.7.1.221). Catalysed by N-acetylmuramate 1-kinase: FDQ92_12630.
- UDP-D-xylose <=> UDP-L-arabinose. UDP-L-arabinose <=> UDP-D-xylose (R01473, EC 5.1.3.5). Catalysed by UDP-arabinose 4-epimerase: galE (FDQ92_04960).
- alpha-D-Galactose 1-phosphate => UDP-alpha-D-galactose. UDP-glucose + alpha-D-Galactose 1-phosphate <=> D-Glucose 1-phosphate + UDP-alpha-D-galactose (R00955, EC 2.7.7.12). Catalysed by UDPglucose--hexose-1-phosphate uridylyltransferase: FDQ92_06685.
- UDP-glucuronate <=> UDP-D-galacturonate (R01385, EC 5.1.3.6). Catalysed by UDP-glucuronate 4-epimerase: FDQ92_00155.
- UDP-N-acetyl-alpha-D-glucosamine <=> UDP-N-acetyl-D-mannosamine (R00420, EC 5.1.3.14). Catalysed by UDP-N-acetylglucosamine 2-epimerase (non-hydrolysing): FDQ92_00580.
- UDP-glucose <=> UDP-alpha-D-galactose (R00291, EC 5.1.3.2). Catalysed by UDP-glucose 4-epimerase: FDQ92_00530, FDQ92_03750, FDQ92_03765, FDQ92_06495.
- D-Glucose 1-phosphate => ADP-glucose. ATP + D-Glucose 1-phosphate <=> Diphosphate + ADP-glucose (R00948, EC 2.7.7.27). Catalysed by glucose-1-phosphate adenylyltransferase: glgC (FDQ92_09815).
- GDP-mannose <=> GDP-L-galactose (R00889, EC 5.1.3.18). Catalysed by GDP-D-mannose 3', 5'-epimerase: FDQ92_00695.
- GDP-mannose <=> GDP-L-gulose (R07672, EC 5.1.3.18). Catalysed by GDP-D-mannose 3', 5'-epimerase: FDQ92_00695.
- alpha-D-Glucose 6-phosphate <=> D-Fructose 6-phosphate (R13199, EC 5.3.1.9). Catalysed by glucose-6-phosphate isomerase: FDQ92_05580.
- N-Acetyl-D-glucosamine => N-Acetyl-alpha-D-glucosamine 1-phosphate. N-Acetyl-D-glucosamine + ATP <=> N-Acetyl-alpha-D-glucosamine 1-phosphate + ADP (R08968, EC 2.7.1.162, 2.7.1.-). Catalysed by N-acetylmuramate 1-kinase: FDQ92_12630.

This pathway is Biosynthesis of nucleotide sugars - Desulfoglaeba alkanexedens.
KEGG pathway dax01250
Class: Pathway map

Modules complete in this genome
- CMP-KDO biosynthesis, ribulose-5P => CMP-KDO (M00063)
- Und-P-alpha-L-Ara4N biosynthesis, UDP-Glc => UDP-L-Ara4FN => Und-P-alpha-L-Ara4N (M00761)
- dTDP-L-Rha biosynthesis, Glc-1P => dTDP-L-Rha (M00793)
- UDP-GlcNAc biosynthesis, prokaryotes, Fru-6P => UDP-GlcNAc (M00909)
- UDP-MurNAc biosynthesis, Fru-6P => UDP-MurNAc (M00995)
- UDP-GlcA/GalA biosynthesis, UDP-Glc => UDP-GlcA => UDP-GalA (M00999)
